AGORA2 Enterococcus faecium E1972: Aminosugar metabolism
Organism: Enterococcus faecium E1972
12 reactions and 11 genes.

- N-acetyl-D-glucosamine + ATP => N-acetyl-D-glucosamine 6-phosphate(2-) + ADP + H+ in the cytosol. N-Acetylglucosamine Kinase (EC 2.7.1.59), no gene assigned. Rhea 17420; KEGG R01201; MetaNetX MNXR95249.
- N-acetyl-D-glucosamine 6-phosphate(2-) + H2O => Acetate + D-Glucosamine 6-phosphate in the cytosol. N-Acetylglucosamine-6-Phosphate Deacetylase (EC 3.5.1.25), encoded by OK9_RS12460. Rhea 22939; KEGG R02059; MetaNetX MNXR95528.
- D-Glucosamine 6-phosphate + H2O => D-Fructose 6-phosphate + Ammonium in the cytosol. Glucosamine-6-Phosphate Deaminase (EC 3.5.99.6), encoded by OK9_RS15560. Rhea 12175; KEGG R00765; MetaNetX MNXR99905.
- D-Fructose 6-phosphate + L-glutamine => D-Glucosamine 6-phosphate + L-glutamate in the cytosol. Glutamine-Fructose-6-Phosphate Transaminase (EC 2.6.1.16), encoded by 1138916.3.781.peg. MetaNetX MNXR100107.
- N-acetyl-D-mannosamine 6-phosphate(2-) <=> N-acetyl-D-glucosamine 6-phosphate(2-) in the cytosol. N-acetylmannosamine 6-phosphate epimerase (EC 5.1.3.9), encoded by OK9_RS11050. MetaNetX MNXR81674.
- N-acetyl-D-mannosamine + H2O + Phosphoenolpyruvate => N-acetylneuraminate + phosphate in the cytosol. N-acetylneuraminate synthase (EC 2.5.1.56, 4.1.3.19), encoded by OK9_RS13785. MetaNetX MNXR26433.
- N-acetyl-D-mannosamine + ATP => N-acetyl-D-mannosamine 6-phosphate(2-) + ADP + H+ in the cytosol. N-Acetyl-D-Mannosamine Kinase (EC 2.7.1.60), encoded by OK9_RS08105. Rhea 25256; KEGG R02705; MetaNetX MNXR95805.
- N-Acetyl-D-glucosamine 1-phosphate + H+ + UTP => Diphosphate + UDP-N-acetyl-alpha-D-glucosamine(2-) in the cytosol. UDP-N-Acetylglucosamine Diphosphorylase (EC 2.7.7.23), encoded by 1138916.3.2558_5_4.peg. MetaNetX MNXR105033.
- UDP-N-acetyl-alpha-D-glucosamine(2-) <=> UDP-N-acetyl-D-mannosamine in the cytosol. UDP-N-acetylglucosamine 2-epimerase (EC 5.1.3.14), no gene assigned. MetaNetX MNXR55976.
- UDP-N-acetyl-D-mannosamine + Undecaprenyl diphospho N-acetyl-glucosamine <=> N-Acetyl-beta-D-mannosaminyl-1,4-N-acetyl-D- glucosaminyldiphosphoundecaprenol + H+ + UDP in the cytosol. beta-1,4-N-acetylmannosaminyltransferase (EC 2.4.1.187), no gene assigned. MetaNetX MNXR71097.
- UDP-N-acetyl-alpha-D-glucosamine(2-) <=> UDP-N-acetyl-D-galactosamine(2-) in the cytosol. UDP-N-Acetylglucosamine 4-Epimerase (EC 5.1.3.7), encoded by OK9_RS09895 or OK9_RS13750. MetaNetX MNXR55978.
- Phosphoenolpyruvate + UDP-N-acetyl-alpha-D-glucosamine(2-) <=> phosphate + UDP-N-acetyl-3-O-(1-carboxyvinyl)-D-glucosamine in the cytosol. UDP-N-acetylglucosamine 1-carboxyvinyltransferase (EC 2.5.1.7), encoded by OK9_RS14440 or OK9_RS08085. MetaNetX MNXR55980.